3,8-divinyl-chlorophyllide a biosynthesis I (aerobic, light-dependent) in an organism or community that the file does not name
Subsystem of output_pathwaytools_IAI1 (PaulineGHG/aucomana), a genome-scale metabolic model of an organism or community that the file does not name. It holds 3 reactions and 3 genes.

reaction | equation | compartment | EC | gene rule | PMID
uroporphyrinogen decarboxylase | uroporphyrinogen-III + 4 H+ -> coproporphyrinogen III + 4 CO2 | cytosol | - | ECIAI1_4212 | -
coproporphyrinogen III oxidase | coproporphyrinogen III + 2 H+ + dioxygen -> protoporphyrinogen IX + 2 CO2 + 2 H2O | cytosol | - | ECIAI1_2493 | -
protoporphyrin oxidase, flavoprotein | protoporphyrinogen IX + 3 dioxygen -> protoporphyrin IX + 3 hydrogen peroxide | cytosol | - | ECIAI1_4043 | -